Pentose and glucuronate interconversions in Ruminococcaceae bacterium UBA6392
Subsystem of 1952413.0 (lanl/friendlyNets), a genome-scale metabolic model of Ruminococcaceae bacterium UBA6392. It holds 16 reactions and 16 genes.
The model file names no subsystems; reactions are grouped by the subsystem or pathway that their identifiers have in BiGG, VMH, KEGG or MetaCyc, so a group may be only a fragment of its pathway.

- D-Ribulose + ATP -> D-Ribulose5-phosphate + ADP + H+ in the cytosol. ATP:D-ribulose 5-phosphotransferase (EC 2.7.1.16, 2.7.1.47), encoded by MCX7658858.1.
- 5-Dehydro-4-deoxy-D-glucuronate <-> 2,5-Diketo-3-deoxy-D-gluconate in the cytosol. 5-Dehydro-4-deoxy-D-glucuronate ketol-isomerase (EC 5.3.1.17), encoded by MCX7658265.1.
- 2-keto-3-deoxygluconate + NAD <-> NADH + H+ + 2,5-Diketo-3-deoxy-D-gluconate in the cytosol. 2-Dehydro-3-deoxy-D-gluconate:NAD+ 5-oxidoreductase (EC 1.1.1.125, 1.1.1.127), encoded by MCX7658266.1.
- Xylose <-> D-Lyxulose in the cytosol. D-xylose aldose-ketose-isomerase (EC 5.3.1.5), encoded by MCX7658684.1 or MCX7658916.1 or MCX7658821.1.
- D-Lyxulose + ATP -> D-Xylulose5-phosphate + ADP + H+ in the cytosol. ATP:D-xylulose 5-phosphotransferase (EC 2.7.1.17), encoded by MCX7658683.1.
- UTP + Glucose-1-phosphate -> UDP-glucose + PPi in the cytosol. UTP:alpha-D-glucose-1-phosphate uridylyltransferase (EC 2.7.7.9), encoded by MCX7657833.1 or MCX7658890.1.
- D-Galacturonate <-> D-Tagaturonate in the cytosol. D-Galacturonate aldose-ketose-isomerase (EC 5.3.1.12), encoded by MCX7658347.1.
- D-Altronate + NAD <-> NADH + H+ + D-Tagaturonate in the cytosol. D-Altronate:NAD+ 3-oxidoreductase (EC 1.1.1.58), encoded by MCX7657496.1.
- galacturonate <-> D-Tagaturonate in the cytosol. D-Galacturonate aldose-ketose-isomerase (EC 5.3.1.12), encoded by MCX7658347.1.
- L-Ribulose + ATP -> L-ribulose-5-phosphate + ADP + H+ in the cytosol. ATP:L-ribulose 5-phosphotransferase (EC 2.7.1.16), encoded by MCX7658858.1.
- L-Lyxulose + ATP -> L-Xylulose 1-phosphate + ADP + H+ in the cytosol. ATP:L-xylulose 1-phosphotransferase (EC 2.7.1.5), encoded by MCX7658268.1.
- D-Altronate -> H2O + 2-keto-3-deoxygluconate in the cytosol. D-altronate hydro-lyase (2-dehydro-3-deoxy-D-gluconate-forming) (EC 4.2.1.7), encoded by MCX7657495.1.
- D-Mannonate + NAD <-> D-Fructuronate + NADH + H+ in the cytosol. D-Mannonate:NAD+ 5-oxidoreductase (EC 1.1.1.57), encoded by MCX7657316.1.
- Glucuronate <-> D-Fructuronate in the cytosol. D-glucuronate aldose-ketose-isomerase (EC 5.3.1.12), encoded by MCX7658347.1.
- D-Mannonate -> H2O + 2-keto-3-deoxygluconate in the cytosol. D-mannonate hydro-lyase (EC 4.2.1.8), encoded by MCX7657318.1.
- L-Lyxulose <-> L-Lyxose in the cytosol. L-lyxose aldose-ketose-isomerase (EC 5.3.1.-), encoded by MCX7658796.1.